Generated by homology with MetaCyc database (JunGeng/Microbiota-D3): tetrapyrrole biosynthesis II (from glycine)
Organism: Haemophilus parainfluenzae ATCC 33392
3 reactions and 3 genes.

1. porphobilinogen synthase, EC 4.2.1.24
   2 5-aminolevulinate -> porphobilinogen + H+ + 2 H2O  (system)
   Genes: hemB [WP_005695383.1]

2. porphobilinogen deaminase;hydroxymethylbilane synthase, EC 2.5.1.61
   4 porphobilinogen + H2O -> 4 ammonium + preuroporphyrinogen  (system)
   Genes: hemC [WP_005694854.1]

3. uroporphyrinogen III synthase;uroporphyrinogen III cosynthetase;uroporphyrinogen-III synthase, EC 4.2.1.75
   preuroporphyrinogen -> uroporphyrinogen-III + H2O  (system)
   Genes: I6H57_RS08660 [WP_005694855.1]